KBase model GCF_000523235.1: Citric Acid Cycle
Organism: Nocardia nova SH22a
3 reactions and 10 genes.
The model file names no subsystems; reactions are grouped by the subsystem or pathway that their identifiers have in BiGG, VMH, KEGG or MetaCyc, so a group may be only a fragment of its pathway.

1. fumarate reductase (rxn08528_c0), EC 1.3.99.1
   Fumarate + 2-Demethylmenaquinol 8 <-> Succinate + 2-Demethylmenaquinone 8  (cytosol)
   Genes: (NONO_RS26965 and NONO_RS31580 and NONO_RS37235 and NONO_RS05520) or (NONO_RS05530 and NONO_RS05525) or (NONO_RS26965 and NONO_RS37235 and NONO_RS05515 and NONO_RS37240 and NONO_RS05520 and NONO_RS31580)

2. fumarate reductase (rxn08527_c0), EC 1.3.99.1
   Fumarate + Menaquinol 8 <-> Succinate + Menaquinone 8  (cytosol)
   Genes: (NONO_RS26965 and NONO_RS31580 and NONO_RS37235 and NONO_RS05520) or (NONO_RS05530 and NONO_RS05525) or (NONO_RS26965 and NONO_RS37235 and NONO_RS05515 and NONO_RS37240 and NONO_RS05520 and NONO_RS31580)

3. Malate dehydrogenase (menaquinone 8 as acceptor) (rxn08901_c0), EC 1.1.99.16
   L-Malate + Menaquinone 8 -> Oxaloacetate + Menaquinol 8  (cytosol)
   Genes: NONO_RS32275 and NONO_RS27250